One subsystem of Nostoc-punctiforme (paromita98/RECONSTRUCTION-OF-GENOME-SCALE-METABOLIC-MODEL), a genome-scale metabolic model of Nostoc punctiforme: 6 reactions and 3 genes.

1. lactaldehyde:NADP+ oxidoreductase, EC 1.1.1.283
   NADP + Lactaldehyde ⇌ H+ + NADPH + 2-Oxopropanal  (cytosol)
   KEGG R02260; MetaNetX MNXR101010

2. Pyruvaldehyde:NAD+ oxidoreductase, EC 1.2.1.22
   H2O + NAD + 2-Oxopropanal → 2 H+ + Pyruvate + NADH  (cytosol)
   Genes: NC_010628_1_1438427_1439863 or NC_010628_1_6551287_6552795
   KEGG R00203; MetaNetX MNXR106430

3. (S)-Lactaldehyde:NADP+ oxidoreductase, EC 1.1.1.283
   H+ + NADPH + 2-Oxopropanal → NADP + L-Lactaldehyde  (cytosol)
   KEGG R02260; MetaNetX MNXR101010

4. (S)-lactaldehyde:NAD+ oxidoreductase, EC 1.2.1.21
   H2O + NAD + L-Lactaldehyde → 2 H+ + NADH + L-Lactate  (cytosol)
   Genes: NC_010628_1_1438427_1439863 or NC_010628_1_6551287_6552795
   KEGG R01446; MetaNetX MNXR101018

5. (S)-Lactate:ferricytochrome-c 2-oxidoreductase, EC 1.1.2.3
   2 Cytochrome c3+ + L-Lactate → 2 H+ + Pyruvate + 2 Cytochrome c2+  (cytosol)
   Genes: NC_010628_1_7073315_7072242

6. lactaldehyde:NADP+ oxidoreductase, EC 1.1.1.283
   NADP + D-Lactaldehyde ⇌ H+ + NADPH + 2-Oxopropanal  (cytosol)

Genes: NC_010628_1_7073315_7072242, NC_010628_1_1438427_1439863, NC_010628_1_6551287_6552795

Subsystem: methylglyoxal degradation V